A KEGG organism pathway
Organism: Thermotoga maritima Tma100 (Prokaryotes > Bacteria > Thermotogota > Thermotoga)
Projected from a reference pathway through KEGG orthologs, so not all of it need apply to this organism.

## Genes
* THMB_0509: DNA polymerase III subunit epsilon [K02342; EC 2.7.7.7]
* THMB_0471: DNA polymerase III subunit alpha [K02337; EC 2.7.7.7]
* polC (THMB_0590): DNA polymerase III PolC [K03763; EC 2.7.7.7]
* THMB_0790: DNA polymerase III subunit gamma [K02343; EC 2.7.7.7]
* THMB_0701: DNA polymerase III subunits gamma and tau [K02343; EC 2.7.7.7]
* THMB_0182: DNA polymerase III subunit delta [K02340; EC 2.7.7.7]
* THMB_0269: DNA polymerase III subunit beta [K02338; EC 2.7.7.7]
* THMB_1778: DNA helicase [K02314; EC 5.6.2.3]
* THMB_1482: DNA primase [K02316; EC 2.7.7.101]
* THMB_0620: single-stranded DNA-binding protein [K03111]
* THMB_0937: ribonuclease HII [K03470; EC 3.1.26.4]
* THMB_1660: DNA polymerase [K02335; EC 2.7.7.7]
* ligA (THMB_0096): NAD-dependent DNA ligase LigA [K01972; EC 6.5.1.2]

Name of this pathway: DNA replication - Thermotoga maritima Tma100
KEGG pathway tmq03030
Class: Genetic Information Processing > Replication and repair

A complex network of interacting proteins and enzymes is required for DNA replication. Generally, DNA replication follows a multistep enzymatic pathway. At the DNA replication fork, a DNA helicase (DnaB or MCM complex) precedes the DNA synthetic machinery and unwinds the duplex parental DNA in cooperation with the SSB or RPA. On the leading strand, replication occurs continuously in a 5 to 3 direction, whereas on the lagging strand, DNA replication occurs discontinuously by synthesis and joining of short Okazaki fragments. In prokaryotes, the leading strand replication apparatus consists of a DNA polymerase (pol III core), a sliding clamp (beta), and a clamp loader (gamma delta complex). The DNA primase (DnaG) is needed to form RNA primers. Normally, during replication of the lagging-strand DNA template, an RNA primer is removed either by an RNase H or by the 5 to 3 exonuclease activity of DNA pol I, and the DNA ligase joins the Okazaki fragments. In eukaryotes, three DNA polymerases (alpha, delta, and epsilon) have been identified. DNA primase forms a permanent complex with DNA polymerase alpha. PCNA and RFC function as a clamp and a clamp loader. FEN 1 and RNase H1 remove the RNA from the Okazaki fragments and DNA ligase I joins the DNA.
